Listeria_monocytogenes_4a_L99 (opencobra/cobratoolbox): Heme synthesis
Organism: Listeria monocytogenes
10 reactions and 11 genes.

- L-Glutamate 1-semialdehyde ⇌ 5-Amino-4-oxopentanoate in the cytosol. glutamate-1-semialdehyde aminotransferase (EC 5.4.3.8), encoded by 565047.3.peg.1764 or 565047.3.peg.1631.
- 2 5-Amino-4-oxopentanoate → 2 H2O + H+ + Porphobilinogen in the cytosol. porphobilinogen synthase (EC 4.2.1.24), encoded by 565047.3.peg.1632.
- H2O + 4 Porphobilinogen → 4 Ammonium + Hydroxymethylbilane in the cytosol. hydroxymethylbilane synthase (EC 2.5.1.61, 4.3.1.8), encoded by 565047.3.peg.1634.
- Hydroxymethylbilane → H2O + Uroporphyrinogen III in the cytosol. uroporphyrinogen-III synthase (EC 4.2.1.75), encoded by 565047.3.peg.1633 or 565047.3.peg.1197.
- 4 H+ + Uroporphyrinogen III → 4 CO2 + Coproporphyrinogen III in the cytosol. uroporphyrinogen decarboxylase (uroporphyrinogen III) (EC 4.1.1.37), encoded by 565047.3.peg.2304.
- 2 H+ + O2 + Coproporphyrinogen III → 2 H2O + 2 CO2 + Protoporphyrinogen IX in the cytosol. coproporphyrinogen oxidase (O2 required) (EC 1.3.3.3), encoded by 565047.3.peg.1553.
- 3 O2 + 2 Protoporphyrinogen IX → 6 H2O + 2 Protoporphyrin in the cytosol. protoporphyrin hydrolase, encoded by 565047.3.peg.907.
- Fe2+ + Protoporphyrin → 2 H+ + Protoheme in the cytosol. Ferrochelatase, cytosol, encoded by 565047.3.peg.2303.
- H2O + Protoheme + Farnesyl diphosphate → Diphosphate + Heme O in the cytosol. Heme O synthase (EC 2.5.1.-), encoded by 565047.3.peg.2134.
- 4 H+ + UroporphyrinogenI → 4 CO2 + Coproporphyrinogen I in the cytosol. uroporphyrinogen decarboxylase (uroporphyrinogen I), encoded by 565047.3.peg.2304.